androstenedione degradation in an organism or community that the file does not name
Subsystem of output (mishakula-group/BioEMMA_article), a genome-scale metabolic model of an organism or community that the file does not name. It holds 42 reactions and 12 genes.

1. Succinyl-CoA:acetyl-CoA C-acyltransferase (rxn00598_c0), EC 2.3.1.16, 2.3.1.9
   CoA + 3-Oxoadipyl-CoA => Acetyl-CoA + Succinyl-CoA  (cytosol)
   Genes: BJKHBEAE_00895 or BJKHBEAE_00962 or BJKHBEAE_01083 or BJKHBEAE_03118 or BJKHBEAE_04013

2. acetyl-CoA:propanoyl-CoA 2-C-acetyltransferase (rxn00676_c0), EC 2.3.1.16, 2.3.1.9
   Acetyl-CoA + Propionyl-CoA <=> CoA + 2-Methylacetoacetyl-CoA  (cytosol)
   Genes: BJKHBEAE_00895 or BJKHBEAE_00962 or BJKHBEAE_01083 or BJKHBEAE_03118 or BJKHBEAE_04013

3. butanoyl-CoA:acetyl-CoA C-butanoyltransferase (rxn00874_c0), EC 2.3.1.16, 2.3.1.9
   Acetyl-CoA + Butyryl-CoA <=> CoA + 3-Oxohexanoyl-CoA  (cytosol)
   Genes: BJKHBEAE_00895 or BJKHBEAE_00962 or BJKHBEAE_01083 or BJKHBEAE_03118 or BJKHBEAE_04013

4. (S)-Hydroxyhexanoyl-CoA:NAD+ oxidoreductase (rxn03249_c0), EC 1.1.1.35
   NAD + (S)-Hydroxyhexanoyl-CoA <=> H+ + NADH + 3-Oxohexanoyl-CoA  (cytosol)
   Genes: BJKHBEAE_00963 or BJKHBEAE_03119 or BJKHBEAE_04011

5. Octanoyl-CoA:acetyl-CoA C-acyltransferase (rxn02680_c0), EC 2.3.1.16, 2.3.1.9
   Acetyl-CoA + Octanoyl-CoA <=> CoA + 3-Oxodecanoyl-CoA  (cytosol)
   Genes: BJKHBEAE_00895 or BJKHBEAE_00962 or BJKHBEAE_01083 or BJKHBEAE_03118 or BJKHBEAE_04013

6. (S)-Hydroxydecanoyl-CoA:NAD+ oxidoreductase (rxn03244_c0), EC 1.1.1.35
   NAD + (S)-Hydroxydecanoyl-CoA <=> H+ + NADH + 3-Oxodecanoyl-CoA  (cytosol)
   Genes: BJKHBEAE_00963 or BJKHBEAE_03119 or BJKHBEAE_04011

7. myristoyl-CoA:acetylCoA C-myristoyltransferase (rxn02804_c0), EC 2.3.1.16, 2.3.1.9
   Acetyl-CoA + Myristoyl-CoA <=> CoA + 3-Oxopalmitoyl-CoA  (cytosol)
   Genes: BJKHBEAE_00895 or BJKHBEAE_00962 or BJKHBEAE_01083 or BJKHBEAE_03118 or BJKHBEAE_04013

8. (S)-3-Hydroxyhexadecanoyl-CoA:NAD+ oxidoreductase (rxn03239_c0), EC 1.1.1.35
   NAD + (S)-3-Hydroxyhexadecanoyl-CoA <=> H+ + NADH + 3-Oxopalmitoyl-CoA  (cytosol)
   Genes: BJKHBEAE_00963 or BJKHBEAE_03119 or BJKHBEAE_04011

9. Decanoyl-CoA:acetyl-CoA C-acyltransferase (rxn03243_c0), EC 2.3.1.16, 2.3.1.9
   Acetyl-CoA + Decanoyl-CoA <=> CoA + 3-Oxododecanoyl-CoA  (cytosol)
   Genes: BJKHBEAE_00895 or BJKHBEAE_00962 or BJKHBEAE_01083 or BJKHBEAE_03118 or BJKHBEAE_04013

10. (S)-3-Hydroxydodecanoyl-CoA:NAD+ oxidoreductase (rxn03242_c0), EC 1.1.1.35
   NAD + (S)-3-Hydroxydodecanoyl-CoA <=> H+ + NADH + 3-Oxododecanoyl-CoA  (cytosol)
   Genes: BJKHBEAE_00963 or BJKHBEAE_03119 or BJKHBEAE_04011

11. Hexanoyl-CoA:acetyl-CoA C-acyltransferase (rxn03248_c0), EC 2.3.1.16, 2.3.1.9
   Acetyl-CoA + Hexanoyl-CoA <=> CoA + 3-Oxooctanoyl-CoA  (cytosol)
   Genes: BJKHBEAE_00895 or BJKHBEAE_00962 or BJKHBEAE_01083 or BJKHBEAE_03118 or BJKHBEAE_04013

12. (S)-Hydroxyoctanoyl-CoA:NAD+ oxidoreductase (rxn03246_c0), EC 1.1.1.35
   NAD + (S)-Hydroxyoctanoyl-CoA <=> H+ + NADH + 3-Oxooctanoyl-CoA  (cytosol)
   Genes: BJKHBEAE_00963 or BJKHBEAE_03119 or BJKHBEAE_04011

13. rxn03796 (rxn03796_c0), EC 2.3.1.16, 2.3.1.9
   CoA + Benzoyl acetyl-CoA <=> H+ + Acetyl-CoA + Benzoyl-CoA  (cytosol)
   Genes: BJKHBEAE_00895 or BJKHBEAE_00962 or BJKHBEAE_01083 or BJKHBEAE_03118 or BJKHBEAE_04013

14. Acyl-CoA:acetyl-CoA C-acyltransferase (rxn05831_c0), EC 2.3.1.16, 2.3.1.9
   Acetyl-CoA + Acyl-CoA <=> CoA + 3-Oxoacyl-CoA  (cytosol)
   Genes: BJKHBEAE_00895 or BJKHBEAE_00962 or BJKHBEAE_01083 or BJKHBEAE_03118 or BJKHBEAE_04013

15. (3S)-3-Hydroxyacyl-CoA:NAD+ oxidoreductase (rxn06037_c0), EC 1.1.1.35
   NAD + (S)-3-Hydroxyacyl-CoA <=> H+ + NADH + 3-Oxoacyl-CoA  (cytosol)
   Genes: BJKHBEAE_00963 or BJKHBEAE_03119 or BJKHBEAE_04011

16. Lauroyl-CoA:acetyl-CoA C-acyltransferase (rxn06510_c0), EC 2.3.1.16, 2.3.1.9
   Acetyl-CoA + Lauroyl-CoA <=> CoA + 3-Oxotetradecanoyl-CoA  (cytosol)
   Genes: BJKHBEAE_00895 or BJKHBEAE_00962 or BJKHBEAE_01083 or BJKHBEAE_03118 or BJKHBEAE_04013

17. (S)-3-Hydroxytetradecanoyl-CoA:NAD+ oxidoreductase (rxn06777_c0), EC 1.1.1.35
   H+ + NADH + 3-Oxotetradecanoyl-CoA => NAD + (S)-3-Hydroxytetradecanoyl-CoA  (cytosol)
   Genes: BJKHBEAE_00963 or BJKHBEAE_03119 or BJKHBEAE_04011

18. rxn07681 (rxn07681_c0), EC 2.3.1.16, 2.3.1.9
   Acetyl-CoA + OPC6-CoA <=> CoA + 3-Oxo-OPC8-CoA  (cytosol)
   Genes: BJKHBEAE_00895 or BJKHBEAE_00962 or BJKHBEAE_01083 or BJKHBEAE_03118 or BJKHBEAE_04013

19. rxn07680 (rxn07680_c0), EC 1.1.1.35
   NAD + 3-Hydroxy-OPC8-CoA <=> H+ + NADH + 3-Oxo-OPC8-CoA  (cytosol)
   Genes: BJKHBEAE_00963 or BJKHBEAE_03119 or BJKHBEAE_04011

20. rxn07685 (rxn07685_c0), EC 2.3.1.16, 2.3.1.9
   Acetyl-CoA + OPC4-CoA <=> CoA + 3-Oxo-OPC6-CoA  (cytosol)
   Genes: BJKHBEAE_00895 or BJKHBEAE_00962 or BJKHBEAE_01083 or BJKHBEAE_03118 or BJKHBEAE_04013

21. rxn07684 (rxn07684_c0), EC 1.1.1.35
   NAD + 3-Hydroxy-OPC6-CoA <=> H+ + NADH + 3-Oxo-OPC6-CoA  (cytosol)
   Genes: BJKHBEAE_00963 or BJKHBEAE_03119 or BJKHBEAE_04011

22. rxn07689 (rxn07689_c0), EC 2.3.1.16, 2.3.1.9
   Acetyl-CoA + (+)-7-Isojasmonic acid CoA <=> CoA + 3-Oxo-OPC4-CoA  (cytosol)
   Genes: BJKHBEAE_00895 or BJKHBEAE_00962 or BJKHBEAE_01083 or BJKHBEAE_03118 or BJKHBEAE_04013

23. rxn07688 (rxn07688_c0), EC 1.1.1.35
   NAD + 3-Hydroxy-OPC4-CoA <=> H+ + NADH + 3-Oxo-OPC4-CoA  (cytosol)
   Genes: BJKHBEAE_00963 or BJKHBEAE_03119 or BJKHBEAE_04011

24. rxn07727 (rxn07727_c0), EC 2.3.1.16, 2.3.1.9
   Acetyl-CoA + (4Z,7Z,10Z,13Z,16Z,19Z)-Docosahexaenoyl-CoA <=> CoA + (6Z,9Z,12Z,15Z,18Z,21Z)-3-Oxotetracosahexa-6,9,12,15,18,21-enoyl-CoA  (cytosol)
   Genes: BJKHBEAE_00895 or BJKHBEAE_00962 or BJKHBEAE_01083 or BJKHBEAE_03118 or BJKHBEAE_04013

25. rxn07743 (rxn07743_c0), EC 2.3.1.16, 2.3.1.9
   Acetyl-CoA + (4Z,7Z,10Z,13Z,16Z)-Docosapentaenoyl-CoA <=> CoA + (6Z,9Z,12Z,15Z,18Z)-3-Oxotetracosapenta-6,9,12,15,18-enoyl-CoA  (cytosol)
   Genes: BJKHBEAE_00895 or BJKHBEAE_00962 or BJKHBEAE_01083 or BJKHBEAE_03118 or BJKHBEAE_04013

26. 7-methyl-3-oxo-6-octenoyl-CoA:acetyl-CoA C-acyltransferase (rxn07880_c0), EC 2.3.1.16, 2.3.1.9
   CoA + 7-Methyl-3-oxo-6-octenoyl-CoA <=> Acetyl-CoA + 5-Methylhex-4-enoyl-CoA  (cytosol)
   Genes: BJKHBEAE_00895 or BJKHBEAE_00962 or BJKHBEAE_01083 or BJKHBEAE_03118 or BJKHBEAE_04013

27. 3-methylcrotonyl-CoA:acetyl-CoA C-acyltransferase (rxn07884_c0), EC 2.3.1.16, 2.3.1.9
   CoA + 5-Methyl-3-oxo-4-hexenoyl-CoA <=> H+ + Acetyl-CoA + Dimethylacryloyl-CoA  (cytosol)
   Genes: BJKHBEAE_00895 or BJKHBEAE_00962 or BJKHBEAE_01083 or BJKHBEAE_03118 or BJKHBEAE_04013

28. (S)-3-Hydroxybutanoyl-CoA:NAD+ oxidoreductase (rxn01451_c0), EC 1.1.1.35
   NAD + (S)-3-Hydroxybutyryl-CoA <=> H+ + NADH + Acetoacetyl-CoA  (cytosol)
   Genes: BJKHBEAE_00963 or BJKHBEAE_03119 or BJKHBEAE_04011

29. 3alpha,7alpha,24-trihydroxy-5beta-cholestanoyl-CoA:NAD+ oxidoreductase (rxn03287_c0), EC 1.1.1.35
   NAD + 3alpha,7alpha,24-Trihydroxy-5beta-cholestanoyl-CoA <=> H+ + NADH + 3alpha,7alpha-Dihydroxy-5beta-24-oxocholestanoyl-CoA  (cytosol)
   Genes: BJKHBEAE_00963 or BJKHBEAE_03119 or BJKHBEAE_04011

30. acetyl-CoA C-acyltransferase, putative / 3-ketoacyl-CoA thiolase, putative (rxn03288_c0), EC 2.3.1.16, 2.3.1.9
   CoA + 3alpha,7alpha-Dihydroxy-5beta-24-oxocholestanoyl-CoA => Propionyl-CoA + Chenodeoxyglycocholoyl-CoA  (cytosol)
   Genes: BJKHBEAE_00895 or BJKHBEAE_00962 or BJKHBEAE_01083 or BJKHBEAE_03118 or BJKHBEAE_04013

31. propanal:NAD+ oxidoreductase (CoA-acylating) (rxn09944_c0), EC 1.2.1.87
   NAD + CoA + Propanal <=> H+ + NADH + Propionyl-CoA  (cytosol)

32. 3alpha,7alpha,12alpha,24-tetrahydroxy-5beta-cholestanoyl-CoA:NAD+ oxidoreductase (rxn03289_c0), EC 1.1.1.35
   NAD + 3alpha,7alpha,12alpha,24-Tetrahydroxy-5beta-cholestanoyl-CoA <=> H+ + NADH + 3alpha,7alpha,12alpha-Trihydroxy-5beta-24-oxocholestanoyl-CoA  (cytosol)
   Genes: BJKHBEAE_00963 or BJKHBEAE_03119 or BJKHBEAE_04011

33. 3alpha,7alpha,12alpha,24-tetrahydroxy-5beta-cholestanoyl-CoA:NAD+ oxidoreductase (rxn15495_c0), EC 1.1.1.35
   NAD + (24R,25R)-3alpha,7alpha,12alpha,24-Tetrahydroxy-5beta-cholestan-26- oyl-CoA <=> H+ + NADH + 3alpha,7alpha,12alpha-Trihydroxy-5beta-24-oxocholestanoyl-CoA  (cytosol)
   Genes: BJKHBEAE_00963 or BJKHBEAE_03119 or BJKHBEAE_04011

34. rxn03609 (rxn03609_c0), EC 4.2.1.80
   H2O + 2-Oxohex-trans-4-enoate <=> 4-Hydroxy-2-oxohexanoate  (cytosol)
   Genes: BJKHBEAE_03364

35. 4-hydroxy-2-oxopentanoate aldolase(p-xylene) (rxn03610_c0), EC 4.1.3.39
   Pyruvate + Propanal <=> 4-Hydroxy-2-oxohexanoate  (cytosol)
   Genes: BJKHBEAE_01061 or BJKHBEAE_01929 or BJKHBEAE_03366

36. (3S)-3-Hydroxyacyl-CoA:NAD+ oxidoreductase (rxn03860_c0), EC 1.1.1.35
   NAD + (Hydroxymethylphenyl)succinyl-CoA <=> H+ + NADH + Benzoylsuccinyl-CoA  (cytosol)
   Genes: BJKHBEAE_00963 or BJKHBEAE_03119 or BJKHBEAE_04011

37. 4-Hydroxy-2-oxohexanoate hydro-lyase (rxn04095_c0), EC 4.2.1.80
   H2O + 2-Hydroxy-cis-hex-2,4-dienoate => 4-Hydroxy-2-oxohexanoate  (cytosol)
   Genes: BJKHBEAE_03364

38. (S)-3-hydroxyacyl-CoA:NAD+ oxidoreductase (rxn04750_c0), EC 1.1.1.35
   H+ + NADH + 3-Oxoadipyl-CoA => NAD + (3S)-3-Hydroxyadipyl-CoA  (cytosol)
   Genes: BJKHBEAE_00963 or BJKHBEAE_03119 or BJKHBEAE_04011

39. 3-hydroxy-5-methylhex-4-enoyl-CoA:NAD+ oxidoreductase (rxn07883_c0), EC 1.1.1.35
   NAD + 3-Hydroxy-5-methylhex-4-enoyl-CoA <=> H+ + NADH + 5-Methyl-3-oxo-4-hexenoyl-CoA  (cytosol)
   Genes: BJKHBEAE_00963 or BJKHBEAE_03119 or BJKHBEAE_04011

40. 3-hydroxyacyl-CoA dehydrogenase (3-oxooctadecanoyl-CoA) (rxn08700_c0), EC 1.1.1.35
   NAD + (S)-3-Hydroxyoctadecanoyl-CoA => H+ + NADH + 3-Oxostearoyl-CoA  (cytosol)
   Genes: BJKHBEAE_00963 or BJKHBEAE_03119 or BJKHBEAE_04011

41. 3-ketoacyl-CoA thiolase (rxn08767_c0), EC 2.3.1.16, 2.3.1.9
   CoA + 3-Oxostearoyl-CoA => H+ + Acetyl-CoA + Palmitoyl-CoA  (cytosol)
   Genes: BJKHBEAE_00895 or BJKHBEAE_00962 or BJKHBEAE_01083 or BJKHBEAE_03118 or BJKHBEAE_04013

42. 3-Hydroxy-2-methylpropanoate:NAD+ oxidoreductase (rxn15510_c0), EC 1.1.1.35
   NAD + (2R)-3-hydroxy-2-methylpropanoate <=> H+ + NADH + (2S)-2-methyl-3-oxopropanoate  (cytosol)
   Genes: BJKHBEAE_00963 or BJKHBEAE_03119 or BJKHBEAE_04011

Genes: BJKHBEAE_00895, BJKHBEAE_00962, BJKHBEAE_01083, BJKHBEAE_03118, BJKHBEAE_04013, BJKHBEAE_00963, BJKHBEAE_03119, BJKHBEAE_04011, BJKHBEAE_03364, BJKHBEAE_01061, BJKHBEAE_01929, BJKHBEAE_03366